ENGRO 2 (CompBtBs/FalseDiscoveriesAnalysis): Urea cycle/amino group metabolism
Organism: Homo sapiens
6 reactions and 8 genes.
The model file names no subsystems; reactions are grouped by the subsystem or pathway that their identifiers have in BiGG, VMH, KEGG or MetaCyc, so a group may be only a fragment of its pathway.

1. mCA (HCO3Em), EC 4.2.1.1
   CO2m + H2Om → Hm + HCO3m  (mitochondrium)
   Genes: CA5B or CA5A

2. OTC (OCBTm), EC 2.1.3.3
   carbamoylphosphatem + ornithinem ⇌ citrullinem + Hm + Pim  (mitochondrium)
   Genes: OTC

3. ARG1 (ARGN), EC 3.5.3.1
   argininec + H2Oc → ornithinec + ureac  (cytosol)
   Genes: ARG1

4. AGAT (GLYAMDTRc), EC 2.1.4.1
   argininec + glycinec ⇌ guanidinoacetatec + ornithinec  (cytosol)
   Genes: GATM

5. GAMT (GACMTRc), EC 2.1.1.2
   SAMc + guanidinoacetatec ⇌ SAHc + creatinec + Hc  (cytosol)
   Genes: GAMT

6. SpermineSynthase (SPRMS), EC 2.5.1.16, 2.5.1.22
   ametamc + spermidinec → 5mtac + Hc + sperminec  (cytosol)
   Genes: SMS or SRM